Xylene degradation in Enterobacter cloacae subsp. cloacae ENHKU01
Subsystem of Path2Models BMID000000142798, a genome-scale metabolic model of Enterobacter cloacae subsp. cloacae ENHKU01. It holds 3 reactions and 3 genes.
The model assigns no subsystems; reactions are grouped by the KEGG pathway of their KEGG reaction, so a group may be only a fragment of its pathway. Arrows are two-way because the pipeline did not curate directions.

- H(+) + NADH(2-) + acetyl-CoA(4-) ⇌ CoA + acetaldehyde + NAD(+) in the intracellular. acetaldehyde:NAD+ oxidoreductase (CoA-acetylating) (EC 1.2.1.10), encoded by ECENHK_12810.
- H(+) + NADH(2-) + dioxygen + p-cumate ⇌ cis-5,6-dihydroxy-4-isopropylcyclohexa-1,3-dienecarboxylate + NAD(+) in the intracellular. R05247 (EC 1.13.11.-, 1.14.12.-), encoded by ECENHK_18480.
- 2-Hydroxy-5-methyl-cis,cis-muconate ⇌ 5-methyl-2-oxo-3-hexene-1,6-dioate in the intracellular. 2-Hydroxy-5-methyl-cis,cis-muconate 2-Oxo-5-methyl-cis-muconate isomerase (EC 5.3.2.-), encoded by ECENHK_11545.